D-Glutamine and D-glutamate metabolism in an organism or community that the file does not name
Subsystem of bin38_SPAdes_re-assembly_contigs.fa_assembly.RAST.mdl (vicru93/Community-scale-metabolic-modelling-in-AD), a genome-scale metabolic model of an organism or community that the file does not name. It holds 3 reactions and 4 genes.
The model file names no subsystems; reactions are grouped by the subsystem or pathway that their identifiers have in BiGG, VMH, KEGG or MetaCyc, so a group may be only a fragment of its pathway.

1. UDP-N-acetylmuramate:L-alanine ligase (ADP-forming) (rxn02286_c0), EC 6.3.2.8
   ATP + L-Alanine + UDP-MurNAc → ADP + Phosphate + H+ + UDP-N-acetylmuramoyl-L-alanine  (cytosol)
   Genes: bin38_SPAdes_re-assembly_contigs.fa_assembly.RAST.CDS.2050_mRNA and bin38_SPAdes_re-assembly_contigs.fa_assembly.RAST.CDS.2050
   Rhea 23373, 23375; KEGG R03193; MetaNetX MNXR138901, MNXR141984

2. UDP-N-acetylmuramoyl-L-alanine:D-glutamate ligase(ADP-forming) (rxn02008_c0), EC 6.3.2.9
   ATP + D-Glutamate + UDP-N-acetylmuramoyl-L-alanine → ADP + Phosphate + H+ + UDP-N-acetylmuramoyl-L-alanyl-D-glutamate  (cytosol)
   Rhea 16430, 16432; KEGG R02783; MetaNetX MNXR105038, MNXR138900

3. glutamate racemase (rxn00193_c0), EC 5.1.1.3
   L-Glutamate ⇌ D-Glutamate  (cytosol)
   Genes: bin38_SPAdes_re-assembly_contigs.fa_assembly.RAST.CDS.1109 and bin38_SPAdes_re-assembly_contigs.fa_assembly.RAST.CDS.1109_mRNA
   Rhea 12816; KEGG R00260; MetaNetX MNXR100288

Genes: bin38_SPAdes_re-assembly_contigs.fa_assembly.RAST.CDS.2050_mRNA, bin38_SPAdes_re-assembly_contigs.fa_assembly.RAST.CDS.2050, bin38_SPAdes_re-assembly_contigs.fa_assembly.RAST.CDS.1109, bin38_SPAdes_re-assembly_contigs.fa_assembly.RAST.CDS.1109_mRNA